AGORA2 Staphylococcus aureus subsp aureus IS 88: Inositol phosphate metabolism
Organism: Staphylococcus aureus subsp aureus IS 88
3 reactions and 1 gene.

1. Myo-Inositol 1-Phosphatase (MI1PP), EC 3.1.3.25
   H2O + 1D-myo-inositol 1-phosphate(2-) -> myo-inositol + phosphate  (cytosol)
   Genes: IS88_RS11445

2. Myo-Inositol 3-Phosphatase (MI3PP), EC 3.1.3.25
   H2O + 1D-myo-inositol 3-phosphate(2-) -> myo-inositol + phosphate  (cytosol)
   Genes: IS88_RS11445

3. Myo-Inositol 4-Phosphatase (MI4PP), EC 3.1.3.25
   H2O + 1D-myo-inositol 4-phosphate(2-) -> myo-inositol + phosphate  (cytosol)
   Genes: IS88_RS11445